One subsystem of AGORA2 Escherichia coli E482, a genome-scale metabolic model of Escherichia coli E482, version 2.01: 1156 reactions (part 3 of 6).

reaction | equation | compartment | EC | gene rule | PMID
cerivastatin-M1-glucuronide diffusion extracellular to periplasm | cerivastatin-M1-glucuronide [extracellular space] <-> cerivastatin-M1-glucuronide [periplasm] | several | - | - | -
Glucuronate transport in via proton symport cerivastatin-M1-glucuronide, periplasmatic | cerivastatin-M1-glucuronide [periplasm] + proton [periplasm] -> cerivastatin-M1-glucuronide [cytosol] + proton [cytosol] | several | - | - | -
cerivastatin-M23-glucuronide diffusion extracellular to periplasm | cerivastatin-M23-glucuronide [extracellular space] <-> cerivastatin-M23-glucuronide [periplasm] | several | - | - | -
Glucuronate transport in via proton symport cerivastatin-M23-glucuronide, periplasmatic | cerivastatin-M23-glucuronide [periplasm] + proton [periplasm] -> cerivastatin-M23-glucuronide [cytosol] + proton [cytosol] | several | - | - | -
Cyanate diffusion extracellular to periplasm | Cyanate [extracellular space] <-> Cyanate [periplasm] | several | - | - | -
Cyanate transport via proton symport, periplasmatic | Cyanate [periplasm] + proton [periplasm] -> Cyanate [cytosol] + proton [cytosol] | several | - | - | -
Cytidine diffusion extracellular to periplasm | Cytidine [extracellular space] <-> Cytidine [periplasm] | several | - | - | -
cytidine transport in via proton symport, periplasmatic | Cytidine [periplasm] + proton [periplasm] -> Cytidine [cytosol] + proton [cytosol] | several | - | - | -
Cytidine Transport in via Sodium Symport, periplasmatic | Cytidine [periplasm] + Sodium [periplasm] -> Cytidine [cytosol] + Sodium [cytosol] | several | - | - | -
Clonazepam diffusion extracellular to periplasm | Clonazepam [extracellular space] <-> Clonazepam [periplasm] | several | - | - | -
Deaminated Amiodarone Glucuronide (M14) diffusion extracellular to periplasm | Deaminated Amiodarone Glucuronide (M14) [extracellular space] <-> Deaminated Amiodarone Glucuronide (M14) [periplasm] | several | - | - | -
Glucuronate transport in via proton symport Deaminated Amiodarone Glucuronide (M14), periplasmatic | Deaminated Amiodarone Glucuronide (M14) [periplasm] + proton [periplasm] -> Deaminated Amiodarone Glucuronide (M14) [cytosol] + proton [cytosol] | several | - | - | -
beta-glucuronidase reaction product export Deaminated Amiodarone (M5), periplasmatic | Deaminated Amiodarone (M5) [cytosol] -> Deaminated Amiodarone (M5) [periplasm] | several | - | - | -
Deaminated Amiodarone (M5) diffusion extracellular to periplasm | Deaminated Amiodarone (M5) [extracellular space] <-> Deaminated Amiodarone (M5) [periplasm] | several | - | - | -
2-deoxyadenosine diffusion extracellular to periplasm | 2-deoxyadenosine [extracellular space] <-> 2-deoxyadenosine [periplasm] | several | - | - | -
deoxyadenosine transport in via proton symport reversible, periplasmatic | 2-deoxyadenosine [periplasm] + proton [periplasm] <-> 2-deoxyadenosine [cytosol] + proton [cytosol] | several | - | - | -
Diclofenac Acyl Glucuronide diffusion extracellular to periplasm | Diclofenac Acyl Glucuronide [extracellular space] <-> Diclofenac Acyl Glucuronide [periplasm] | several | - | - | -
Glucuronate transport in via proton symport Diclofenac Acyl Glucuronide, periplasmatic | Diclofenac Acyl Glucuronide [periplasm] + proton [periplasm] -> Diclofenac Acyl Glucuronide [cytosol] + proton [cytosol] | several | - | - | -
beta-glucuronidase reaction product export Diclofenac, periplasmatic | Diclofenac [cytosol] -> Diclofenac [periplasm] | several | - | - | -
Diclofenac diffusion extracellular to periplasm | Diclofenac [extracellular space] <-> Diclofenac [periplasm] | several | - | - | -
deoxycholic acid diffusion extracellular to periplasm | deoxycholic acid [extracellular space] <-> deoxycholic acid [periplasm] | several | - | - | -
Deoxycytidine diffusion extracellular to periplasm | Deoxycytidine [extracellular space] <-> Deoxycytidine [periplasm] | several | - | - | -
deoxycytidine transport in via proton symport reversible, periplasmatic | Deoxycytidine [periplasm] + proton [periplasm] <-> Deoxycytidine [cytosol] + proton [cytosol] | several | - | - | -
Di-N-Desethylamiodarone Glucuronide Conjugate (DDEA_Glc)  diffusion extracellular to periplasm | Di-N-Desethylamiodarone Glucuronide Conjugate (DDEA_Glc) [extracellular space] <-> Di-N-Desethylamiodarone Glucuronide Conjugate (DDEA_Glc) [periplasm] | several | - | - | -
Glucuronate transport in via proton symport Di-N-Desethylamiodarone Glucuronide Conjugate (DDEA_Glc), periplasmatic | Di-N-Desethylamiodarone Glucuronide Conjugate (DDEA_Glc) [periplasm] + proton [periplasm] -> Di-N-Desethylamiodarone Glucuronide Conjugate (DDEA_Glc) [cytosol] + proton [cytosol] | several | - | - | -
beta-glucuronidase reaction product export Di-N-Desethylamiodarone (DDEA), periplasmatic | Di-N-Desethylamiodarone (DDEA) [cytosol] -> Di-N-Desethylamiodarone (DDEA) [periplasm] | several | - | - | -
Di-N-Desethylamiodarone (DDEA)  diffusion extracellular to periplasm | Di-N-Desethylamiodarone (DDEA) [extracellular space] <-> Di-N-Desethylamiodarone (DDEA) [periplasm] | several | - | - | -
Desmethylastemozole Glucuronide diffusion extracellular to periplasm | Desmethylastemozole Glucuronide [extracellular space] <-> Desmethylastemozole Glucuronide [periplasm] | several | - | - | -
Glucuronate transport in via proton symport Desmethylastemozole Glucuronide, periplasmatic | Desmethylastemozole Glucuronide [periplasm] + proton [periplasm] -> Desmethylastemozole Glucuronide [cytosol] + proton [cytosol] | several | - | - | -
beta-glucuronidase reaction product export Desmethylastemizole, periplasmatic | Desmethylastemizole [cytosol] -> Desmethylastemizole [periplasm] | several | - | - | -
Desmethylastemizole diffusion extracellular to periplasm | Desmethylastemizole [extracellular space] <-> Desmethylastemizole [periplasm] | several | - | - | -
Gemcitabine diffusion extracellular to periplasm | Gemcitabine [extracellular space] <-> Gemcitabine [periplasm] | several | - | - | -
Cytidine Deaminase (Gemcitabine), periplasmatic | Gemcitabine + Water + proton -> 2,2-Difluorodeoxyuridine + Ammonium | periplasm | - | - | -
2,2-Difluorodeoxyuridine diffusion extracellular to periplasm | 2,2-Difluorodeoxyuridine [extracellular space] <-> 2,2-Difluorodeoxyuridine [periplasm] | several | - | - | -
glycochenodeoxycholate diffusion extracellular to periplasm | glycochenodeoxycholate [extracellular space] <-> glycochenodeoxycholate [periplasm] | several | - | - | -
Deoxyguanosine diffusion extracellular to periplasm | Deoxyguanosine [extracellular space] <-> Deoxyguanosine [periplasm] | several | - | - | -
deoxyguanosine transport in via proton symport, periplasmatic | Deoxyguanosine [periplasm] + proton [periplasm] -> Deoxyguanosine [cytosol] + proton [cytosol] | several | - | - | -
2,3-dihydroxicinnamic acid diffusion extracellular to periplasm | 2,3-dihydroxicinnamic acid [extracellular space] <-> 2,3-dihydroxicinnamic acid [periplasm] | several | - | - | -
2,3-dihydroxicinnamic acid transport in via proton symport reversible, periplasmatic | 2,3-dihydroxicinnamic acid [periplasm] + proton [periplasm] <-> 2,3-dihydroxicinnamic acid [cytosol] + proton [cytosol] | several | - | - | -
3-(2,3-Dihydroxyphenyl)propanoate diffusion extracellular to periplasm | 3-(2,3-Dihydroxyphenyl)propanoate [extracellular space] <-> 3-(2,3-Dihydroxyphenyl)propanoate [periplasm] | several | - | - | -
3-(2,3-Dihydroxyphenyl)propanoate transport in via proton symport reversible, periplasmatic | 3-(2,3-Dihydroxyphenyl)propanoate [periplasm] + proton [periplasm] <-> 3-(2,3-Dihydroxyphenyl)propanoate [cytosol] + proton [cytosol] | several | - | - | -
Digoxin 16-Glucuronide diffusion extracellular to periplasm | Digoxin 16-Glucuronide [extracellular space] <-> Digoxin 16-Glucuronide [periplasm] | several | - | - | -
Glucuronate transport in via proton symport Digoxin 16-Glucuronide, periplasmatic | Digoxin 16-Glucuronide [periplasm] + proton [periplasm] -> Digoxin 16-Glucuronide [cytosol] + proton [cytosol] | several | - | - | -
beta-glucuronidase reaction product export Digoxin, periplasmatic | Digoxin [cytosol] -> Digoxin [periplasm] | several | - | - | -
Digoxin diffusion extracellular to periplasm | Digoxin [extracellular space] <-> Digoxin [periplasm] | several | - | - | -
Deoxyinosine diffusion extracellular to periplasm | Deoxyinosine [extracellular space] <-> Deoxyinosine [periplasm] | several | - | - | -
deoxyinosine transport in via proton symport, periplasmatic | Deoxyinosine [periplasm] + proton [periplasm] -> Deoxyinosine [cytosol] + proton [cytosol] | several | - | - | -
Deleobuvir Glucuronide diffusion extracellular to periplasm | Deleobuvir Glucuronide [extracellular space] <-> Deleobuvir Glucuronide [periplasm] | several | - | - | -
Glucuronate transport in via proton symport Deleobuvir Glucuronide, periplasmatic | Deleobuvir Glucuronide [periplasm] + proton [periplasm] -> Deleobuvir Glucuronide [cytosol] + proton [cytosol] | several | - | - | -
beta-glucuronidase reaction product export Deleobuvir, periplasmatic | Deleobuvir [cytosol] -> Deleobuvir [periplasm] | several | - | - | -
Deleobuvir diffusion extracellular to periplasm | Deleobuvir [extracellular space] <-> Deleobuvir [periplasm] | several | - | - | -
Dimethylamine diffusion extracellular to periplasm | Dimethylamine [extracellular space] <-> Dimethylamine [periplasm] | several | - | - | -
Dimethylamine transport via proton symport, reversible, periplasmatic | Dimethylamine [periplasm] + proton [periplasm] <-> Dimethylamine [cytosol] + proton [cytosol] | several | - | - | -
Dimethyl sulfoxide diffusion extracellular to periplasm | Dimethyl sulfoxide [extracellular space] <-> Dimethyl sulfoxide [periplasm] | several | - | - | -
Dimethyl sulfide diffusion extracellular to periplasm | Dimethyl sulfide [extracellular space] <-> Dimethyl sulfide [periplasm] | several | - | - | -
beta-glucuronidase reaction product export 5-O-Desmethyl Donepezil, periplasmatic | 5-O-Desmethyl Donepezil [cytosol] -> 5-O-Desmethyl Donepezil [periplasm] | several | - | - | -
5-O-Desmethyl Donepezil diffusion extracellular to periplasm | 5-O-Desmethyl Donepezil [extracellular space] <-> 5-O-Desmethyl Donepezil [periplasm] | several | - | - | -
beta-glucuronidase reaction product export 6-O-Desmethyldonepezil, periplasmatic | 6-O-Desmethyldonepezil [cytosol] -> 6-O-Desmethyldonepezil [periplasm] | several | - | - | -
6-O-Desmethyldonepezil diffusion extracellular to periplasm | 6-O-Desmethyldonepezil [extracellular space] <-> 6-O-Desmethyldonepezil [periplasm] | several | - | - | -
Donepezil Metabolite M11 diffusion extracellular to periplasm | Donepezil Metabolite M11 [extracellular space] <-> Donepezil Metabolite M11 [periplasm] | several | - | - | -
Glucuronate transport in via proton symport Donepezil Metabolite M11, periplasmatic | Donepezil Metabolite M11 [periplasm] + proton [periplasm] -> Donepezil Metabolite M11 [cytosol] + proton [cytosol] | several | - | - | -
Donepezil Metabolite M12 diffusion extracellular to periplasm | Donepezil Metabolite M12 [extracellular space] <-> Donepezil Metabolite M12 [periplasm] | several | - | - | -
Glucuronate transport in via proton symport Donepezil Metabolite M12, periplasmatic | Donepezil Metabolite M12 [periplasm] + proton [periplasm] -> Donepezil Metabolite M12 [cytosol] + proton [cytosol] | several | - | - | -
Donepezil Metabolite M13 diffusion extracellular to periplasm | Donepezil Metabolite M13 [extracellular space] <-> Donepezil Metabolite M13 [periplasm] | several | - | - | -
Glucuronate transport in via proton symport Donepezil Metabolite M13, periplasmatic | Donepezil Metabolite M13 [periplasm] + proton [periplasm] -> Donepezil Metabolite M13 [cytosol] + proton [cytosol] | several | - | - | -
Donepezil Metabolite M14 diffusion extracellular to periplasm | Donepezil Metabolite M14 [extracellular space] <-> Donepezil Metabolite M14 [periplasm] | several | - | - | -
Glucuronate transport in via proton symport Donepezil Metabolite M14, periplasmatic | Donepezil Metabolite M14 [periplasm] + proton [periplasm] -> Donepezil Metabolite M14 [cytosol] + proton [cytosol] | several | - | - | -
beta-glucuronidase reaction product export Donepezil Metabolite M9, periplasmatic | Donepezil Metabolite M9 [cytosol] -> Donepezil Metabolite M9 [periplasm] | several | - | - | -
Donepezil Metabolite M9 diffusion extracellular to periplasm | Donepezil Metabolite M9 [extracellular space] <-> Donepezil Metabolite M9 [periplasm] | several | - | - | -
Etravarine Dihydroxylated Glucuronide diffusion extracellular to periplasm | Etravarine Dihydroxylated Glucuronide [extracellular space] <-> Etravarine Dihydroxylated Glucuronide [periplasm] | several | - | - | -
Glucuronate transport in via proton symport Etravarine Dihydroxylated Glucuronide, periplasmatic | Etravarine Dihydroxylated Glucuronide [periplasm] + proton [periplasm] -> Etravarine Dihydroxylated Glucuronide [cytosol] + proton [cytosol] | several | - | - | -
beta-glucuronidase reaction product export Etravarine Dihydroxylated (M4  M5  M6), periplasmatic | Etravarine Dihydroxylated (M4, M5, M6) [cytosol] -> Etravarine Dihydroxylated (M4, M5, M6) [periplasm] | several | - | - | -
Etravarine Dihydroxylated (M4, M5, M6) diffusion extracellular to periplasm | Etravarine Dihydroxylated (M4, M5, M6) [extracellular space] <-> Etravarine Dihydroxylated (M4, M5, M6) [periplasm] | several | - | - | -
Dihydroxyvoriconazole Glucuronide diffusion extracellular to periplasm | Dihydroxyvoriconazole Glucuronide [extracellular space] <-> Dihydroxyvoriconazole Glucuronide [periplasm] | several | - | - | -
Glucuronate transport in via proton symport Dihydroxyvoriconazole Glucuronide, periplasmatic | Dihydroxyvoriconazole Glucuronide [periplasm] + proton [periplasm] -> Dihydroxyvoriconazole Glucuronide [cytosol] + proton [cytosol] | several | - | - | -
beta-glucuronidase reaction product export Dihydroxyvoriconazole, periplasmatic | Dihydroxyvoriconazole [cytosol] -> Dihydroxyvoriconazole [periplasm] | several | - | - | -
Dihydroxyvoriconazole diffusion extracellular to periplasm | Dihydroxyvoriconazole [extracellular space] <-> Dihydroxyvoriconazole [periplasm] | several | - | - | -
2-deoxy-D-ribose diffusion extracellular to periplasm | 2-deoxy-D-ribose [extracellular space] <-> 2-deoxy-D-ribose [periplasm] | several | - | - | -
Deoxyribose transport via ABC system, periplasmatic | ATP [cytosol] + 2-deoxy-D-ribose [periplasm] + Water [cytosol] -> ADP [cytosol] + 2-deoxy-D-ribose [cytosol] + proton [cytosol] + hydrogenphosphate [cytosol] | several | - | - | -
Deoxyuridine diffusion extracellular to periplasm | Deoxyuridine [extracellular space] <-> Deoxyuridine [periplasm] | several | - | - | -
deoxyuridine transport in via proton symport, periplasmatic | Deoxyuridine [periplasm] + proton [periplasm] -> Deoxyuridine [cytosol] + proton [cytosol] | several | - | - | -
Dextrorphan O-Glucuronide diffusion extracellular to periplasm | Dextrorphan O-Glucuronide [extracellular space] <-> Dextrorphan O-Glucuronide [periplasm] | several | - | - | -
Glucuronate transport in via proton symport Dextrorphan O-Glucuronide, periplasmatic | Dextrorphan O-Glucuronide [periplasm] + proton [periplasm] -> Dextrorphan O-Glucuronide [cytosol] + proton [cytosol] | several | - | - | -
beta-glucuronidase reaction product export Dextrorphan, periplasmatic | Dextrorphan [cytosol] -> Dextrorphan [periplasm] | several | - | - | -
Dextrorphan diffusion extracellular to periplasm | Dextrorphan [extracellular space] <-> Dextrorphan [periplasm] | several | - | - | -
Efavirenz Glucuronide diffusion extracellular to periplasm | Efavirenz Glucuronide [extracellular space] <-> Efavirenz Glucuronide [periplasm] | several | - | - | -
Glucuronate transport in via proton symport Efavirenz Glucuronide, periplasmatic | Efavirenz Glucuronide [periplasm] + proton [periplasm] -> Efavirenz Glucuronide [cytosol] + proton [cytosol] | several | - | - | -
beta-glucuronidase reaction product export Efavirenz, periplasmatic | Efavirenz [cytosol] -> Efavirenz [periplasm] | several | - | - | -
Efavirenz diffusion extracellular to periplasm | Efavirenz [extracellular space] <-> Efavirenz [periplasm] | several | - | - | -
Eltrombopag Glucuronide (M2) diffusion extracellular to periplasm | Eltrombopag Glucuronide (M2) [extracellular space] <-> Eltrombopag Glucuronide (M2) [periplasm] | several | - | - | -
Glucuronate transport in via proton symport Eltrombopag Glucuronide (M2), periplasmatic | Eltrombopag Glucuronide (M2) [periplasm] + proton [periplasm] -> Eltrombopag Glucuronide (M2) [cytosol] + proton [cytosol] | several | - | - | -
Eltrombopag M3 (Glucuronide Conjugate) diffusion extracellular to periplasm | Eltrombopag M3 (Glucuronide Conjugate) [extracellular space] <-> Eltrombopag M3 (Glucuronide Conjugate) [periplasm] | several | - | - | -
Glucuronate transport in via proton symport Eltrombopag M3 (Glucuronide Conjugate), periplasmatic | Eltrombopag M3 (Glucuronide Conjugate) [periplasm] + proton [periplasm] -> Eltrombopag M3 (Glucuronide Conjugate) [cytosol] + proton [cytosol] | several | - | - | -
Eltrombopag M4 (Glucuronide Conjugate) diffusion extracellular to periplasm | Eltrombopag M4 (Glucuronide Conjugate) [extracellular space] <-> Eltrombopag M4 (Glucuronide Conjugate) [periplasm] | several | - | - | -
Glucuronate transport in via proton symport Eltrombopag M4 (Glucuronide Conjugate), periplasmatic | Eltrombopag M4 (Glucuronide Conjugate) [periplasm] + proton [periplasm] -> Eltrombopag M4 (Glucuronide Conjugate) [cytosol] + proton [cytosol] | several | - | - | -
beta-glucuronidase reaction product export Eltrombopag, periplasmatic | Eltrombopag [cytosol] -> Eltrombopag [periplasm] | several | - | - | -
Eltrombopag diffusion extracellular to periplasm | Eltrombopag [extracellular space] <-> Eltrombopag [periplasm] | several | - | - | -
17beta-estradiol 3-glucosiduronic acid diffusion extracellular to periplasm | 17beta-estradiol 3-glucosiduronic acid [extracellular space] <-> 17beta-estradiol 3-glucosiduronic acid [periplasm] | several | - | - | -
Glucuronate transport in via proton symport estradiol-17-glucuronide, periplasmatic | 17beta-estradiol 3-glucosiduronic acid [periplasm] + proton [periplasm] -> 17beta-estradiol 3-glucosiduronic acid [cytosol] + proton [cytosol] | several | - | - | -
beta-glucuronidase reaction product export estradiol, periplasmatic | Estradiol c [cytosol] -> Estradiol c [periplasm] | several | - | - | -
estradiol diffusion extracellular to periplasm | Estradiol c [extracellular space] <-> Estradiol c [periplasm] | several | - | - | -
16-Glucuronide-estriol diffusion extracellular to periplasm | 16-Glucuronide-estriol [extracellular space] <-> 16-Glucuronide-estriol [periplasm] | several | - | - | -
Glucuronate transport in via proton symport estriol-16-glucuronide, periplasmatic | 16-Glucuronide-estriol [periplasm] + proton [periplasm] -> 16-Glucuronide-estriol [cytosol] + proton [cytosol] | several | - | - | -
beta-glucuronidase reaction product export estriol, periplasmatic | Estriol c [cytosol] -> Estriol c [periplasm] | several | - | - | -
estriol diffusion extracellular to periplasm | Estriol c [extracellular space] <-> Estriol c [periplasm] | several | - | - | -
estrone 3-glucosiduronic acid diffusion extracellular to periplasm | estrone 3-glucosiduronic acid [extracellular space] <-> estrone 3-glucosiduronic acid [periplasm] | several | - | - | -
Glucuronate transport in via proton symport Estrone-3-glucuronide, periplasmatic | estrone 3-glucosiduronic acid [periplasm] + proton [periplasm] -> estrone 3-glucosiduronic acid [cytosol] + proton [cytosol] | several | - | - | -
estrone diffusion extracellular to periplasm | Estrone cytosol [extracellular space] <-> Estrone cytosol [periplasm] | several | - | - | -
beta-glucuronidase reaction product export estrone, periplasmatic | Estrone cytosol [cytosol] -> Estrone cytosol [periplasm] | several | - | - | -
etha[c] diffusion extracellular to periplasm | Ethanolamine [extracellular space] <-> Ethanolamine [periplasm] | several | - | - | -
Ethanolamine transport in via proton symport, periplasmatic | Ethanolamine [periplasm] + proton [periplasm] -> Ethanolamine [cytosol] + proton [cytosol] | several | - | - | -
ethanesulfonate diffusion extracellular to periplasm | ethanesulfonate [extracellular space] <-> ethanesulfonate [periplasm] | several | - | - | -
ethanesulfonate transport via ABC system, periplasmatic | ATP [cytosol] + ethanesulfonate [periplasm] + Water [cytosol] -> ADP [cytosol] + ethanesulfonate [cytosol] + proton [cytosol] + hydrogenphosphate [cytosol] | several | - | - | -
ethanol diffusion extracellular to periplasm | Ethanol [extracellular space] <-> Ethanol [periplasm] | several | - | - | -
ethanol reversible transport via proton symport, periplasmatic | Ethanol [periplasm] + proton [periplasm] <-> Ethanol [cytosol] + proton [cytosol] | several | - | - | -
Ezetimibe Glucuronide diffusion extracellular to periplasm | Ezetimibe Glucuronide [extracellular space] <-> Ezetimibe Glucuronide [periplasm] | several | - | - | -
Glucuronate transport in via proton symport Ezetimibe Glucuronide, periplasmatic | Ezetimibe Glucuronide [periplasm] + proton [periplasm] -> Ezetimibe Glucuronide [cytosol] + proton [cytosol] | several | - | - | -
beta-glucuronidase reaction product export Ezetimibe, periplasmatic | Ezetimibe [cytosol] -> Ezetimibe [periplasm] | several | - | - | -
Ezetimibe diffusion extracellular to periplasm | Ezetimibe [extracellular space] <-> Ezetimibe [periplasm] | several | - | - | -
formaldehyde diffusion extracellular to periplasm | formaldehyde [extracellular space] <-> formaldehyde [periplasm] | several | - | - | -
Free Diffusion, periplasmatic | formaldehyde [periplasm] <-> formaldehyde [cytosol] | several | - | - | -
5-Fluorocytosine diffusion extracellular to periplasm | 5-Fluorocytosine [extracellular space] <-> 5-Fluorocytosine [periplasm] | several | - | - | -
5-fluorocytosine transport via Faciliated Diffusion, periplasmatic | 5-Fluorocytosine [periplasm] <-> 5-Fluorocytosine [cytosol] | several | - | - | -
Fe2+ diffusion extracellular to periplasm | Fe2+ [extracellular space] <-> Fe2+ [periplasm] | several | - | - | -
iron (II) transport via ABC system, periplasmatic | ATP [cytosol] + Fe2+ [periplasm] + Water [cytosol] -> ADP [cytosol] + Fe2+ [cytosol] + proton [cytosol] + hydrogenphosphate [cytosol] | several | - | - | -
Fe3+ diffusion extracellular to periplasm | Fe3+ [extracellular space] <-> Fe3+ [periplasm] | several | - | - | -
iron (III) transport via ABC system, periplasmatic | ATP [cytosol] + Fe3+ [periplasm] + Water [cytosol] -> ADP [cytosol] + Fe3+ [cytosol] + proton [cytosol] + hydrogenphosphate [cytosol] | several | 3.6.3.30 | - | -
iron III transport, periplasmatic | Fe3+ [periplasm] -> Fe3+ [cytosol] | several | - | - | -
Ferrichrome diffusion extracellular to periplasm | Ferrichrome [extracellular space] <-> Ferrichrome [periplasm] | several | - | - | -
Ferrichrome transport via ABC module, periplasmatic | ATP [cytosol] + Ferrichrome [periplasm] + Water [cytosol] -> ADP [cytosol] + Ferrichrome [cytosol] + proton [cytosol] + hydrogenphosphate [cytosol] | several | 3.6.3.34 | - | -
Folate secretion, periplasmatic | Folate [cytosol] -> Folate [periplasm] | several | - | - | -
Folate diffusion extracellular to periplasm | Folate [extracellular space] <-> Folate [periplasm] | several | - | - | -
Formate diffusion extracellular to periplasm | Formate [extracellular space] <-> Formate [periplasm] | several | - | - | -
formate transport in via proton symport, periplasmatic | Formate [periplasm] + proton [periplasm] <-> Formate [cytosol] + proton [cytosol] | several | - | - | -
D-Fructuronate diffusion extracellular to periplasm | D-Fructuronate [extracellular space] <-> D-Fructuronate [periplasm] | several | - | - | -
D-fructuronate transport via proton symport, reversible, periplasmatic | D-Fructuronate [periplasm] + proton [periplasm] <-> D-Fructuronate [cytosol] + proton [cytosol] | several | - | - | -
D-Fructose diffusion extracellular to periplasm | D-Fructose [extracellular space] <-> D-Fructose [periplasm] | several | - | - | -
D-fructose transport via PEP:Pyr PTS, periplasmatic | D-Fructose [periplasm] + Phosphoenolpyruvate [cytosol] -> D-Fructose 1-phosphate [cytosol] + Pyruvate [cytosol] | several | - | - | -
L-Fucose 1-phosphate diffusion extracellular to periplasm | L-Fucose 1-phosphate [extracellular space] <-> L-Fucose 1-phosphate [periplasm] | several | - | - | -
Fucose 1-phosphate transport via phosphate antiport, periplasmatic | L-Fucose 1-phosphate [periplasm] + 2 hydrogenphosphate [cytosol] <-> L-Fucose 1-phosphate [cytosol] + 2 hydrogenphosphate [periplasm] | several | - | - | -
Fumarate diffusion extracellular to periplasm | Fumarate [extracellular space] <-> Fumarate [periplasm] | several | - | - | -
Fumarate transport via proton symport (2 H), periplasmatic | Fumarate [periplasm] + 2 proton [periplasm] -> Fumarate [cytosol] + 2 proton [cytosol] | several | - | - | -
Fumarate transport via diffusion, periplasmatic | Fumarate [cytosol] <-> Fumarate [periplasm] | several | - | - | -
fumarate irreversible transport via symport, periplasmatic | Fumarate [periplasm] + proton [periplasm] -> Fumarate [cytosol] + proton [cytosol] | several | - | - | -
fluvstatin-glucuronide diffusion extracellular to periplasm | fluvstatin-glucuronide [extracellular space] <-> fluvstatin-glucuronide [periplasm] | several | - | - | -
Glucuronate transport in via proton symport fluvstatin-glucuronide, periplasmatic | fluvstatin-glucuronide [periplasm] + proton [periplasm] -> fluvstatin-glucuronide [cytosol] + proton [cytosol] | several | - | - | -
des-isopropyl-dihydro-fluvastatin-tetranor-glucuronide diffusion extracellular to periplasm | des-isopropyl-dihydro-fluvastatin-tetranor-glucuronide [extracellular space] <-> des-isopropyl-dihydro-fluvastatin-tetranor-glucuronide [periplasm] | several | - | - | -
Glucuronate transport in via proton symport des-isopropyl-dihydro-fluvastatin-tetranor-glucuronide, periplasmatic | des-isopropyl-dihydro-fluvastatin-tetranor-glucuronide [periplasm] + proton [periplasm] -> des-isopropyl-dihydro-fluvastatin-tetranor-glucuronide [cytosol] + proton [cytosol] | several | - | - | -
beta-glucuronidase reaction product export des-isopropyl-dihydro-fluvastatin-tetranor, periplasmatic | des-isopropyl-dihydro-fluvastatin-tetranor [cytosol] -> des-isopropyl-dihydro-fluvastatin-tetranor [periplasm] | several | - | - | -
des-isopropyl-dihydro-fluvastatin-tetranor diffusion extracellular to periplasm | des-isopropyl-dihydro-fluvastatin-tetranor [extracellular space] <-> des-isopropyl-dihydro-fluvastatin-tetranor [periplasm] | several | - | - | -
beta-glucuronidase reaction product export fluvastatin, periplasmatic | fluvastatin [cytosol] -> fluvastatin [periplasm] | several | - | - | -
fluvastatin diffusion extracellular to periplasm | fluvastatin [extracellular space] <-> fluvastatin [periplasm] | several | - | - | -
D-Glucose 6-phosphate diffusion extracellular to periplasm | D-Glucose 6-phosphate [extracellular space] <-> D-Glucose 6-phosphate [periplasm] | several | - | - | -
Glucose-6-phosphate transport via phosphate antiport, periplasmatic | D-Glucose 6-phosphate [periplasm] + 2 hydrogenphosphate [cytosol] -> D-Glucose 6-phosphate [cytosol] + 2 hydrogenphosphate [periplasm] | several | - | - | -
D-Galactonate diffusion extracellular to periplasm | D-Galactonate [extracellular space] <-> D-Galactonate [periplasm] | several | - | - | -
D-galactonate transport via proton symport, reversible, periplasmatic | D-Galactonate [periplasm] + proton [periplasm] <-> D-Galactonate [cytosol] + proton [cytosol] | several | - | - | -
D-Galactarate diffusion extracellular to periplasm | D-Galactarate [extracellular space] <-> D-Galactarate [periplasm] | several | - | - | -
galactarate transport in via proton symport, periplasmatic | D-Galactarate [periplasm] + proton [periplasm] <-> D-Galactarate [cytosol] + proton [cytosol] | several | - | - | -
galactitol diffusion extracellular to periplasm | galactitol [extracellular space] <-> galactitol [periplasm] | several | - | - | -
Galactitol transport via PEP:Pyr PTS, periplasmatic | galactitol [periplasm] + Phosphoenolpyruvate [cytosol] -> Galactitol 1-phosphate [cytosol] + Pyruvate [cytosol] | several | - | - | -
galacturonate transport in via proton symport, periplasmatic | D-Galacturonate [cytosol] + proton [cytosol] <-> D-Galacturonate [periplasm] + proton [periplasm] | several | - | - | -
D-Galacturonate diffusion extracellular to periplasm | D-Galacturonate [extracellular space] <-> D-Galacturonate [periplasm] | several | - | - | -
D-Galactose diffusion extracellular to periplasm | D-Galactose [extracellular space] <-> D-Galactose [periplasm] | several | - | - | -
D-galactose transport via ABC system, periplasmatic | ATP [cytosol] + D-Galactose [periplasm] + Water [cytosol] -> ADP [cytosol] + D-Galactose [cytosol] + proton [cytosol] + hydrogenphosphate [cytosol] | several | 3.6.3.17 | - | -
Galactose Transport (Uniport), periplasmatic | D-Galactose [periplasm] <-> D-Galactose [cytosol] | several | - | - | -
D-Galactose Transport via Proton Symport, periplasmatic | D-Galactose [periplasm] + 2 proton [periplasm] -> D-Galactose [cytosol] + 2 proton [cytosol] | several | - | - | -
D-Glucosamine diffusion extracellular to periplasm | D-Glucosamine [extracellular space] <-> D-Glucosamine [periplasm] | several | - | - | -
D-glucosamine transport via PEP:Pyr PTS, periplasmatic | D-Glucosamine [periplasm] + Phosphoenolpyruvate [cytosol] -> D-Glucosamine 6-phosphate [cytosol] + Pyruvate [cytosol] | several | - | - | -
gamma-butyrobetaine transport, periplasmatic | gamma-butyrobetaine [cytosol] -> gamma-butyrobetaine [periplasm] | several | - | - | -
Glycocholate diffusion extracellular to periplasm | glycocholate [extracellular space] <-> glycocholate [periplasm] | several | - | - | -
glucuronide-conjugate of 3-methoxy-acetaminophen diffusion extracellular to periplasm | glucuronide-conjugate of 3-methoxy-acetaminophen [extracellular space] <-> glucuronide-conjugate of 3-methoxy-acetaminophen [periplasm] | several | - | - | -
Glucuronate transport in via proton symport glucuronide-conjugate of 3-methoxy-acetaminophen, periplasmatic | glucuronide-conjugate of 3-methoxy-acetaminophen [periplasm] + proton [periplasm] -> glucuronide-conjugate of 3-methoxy-acetaminophen [cytosol] + proton [cytosol] | several | - | - | -
D-gluconate diffusion extracellular to periplasm | D-gluconate [extracellular space] <-> D-gluconate [periplasm] | several | - | - | -
D-gluconate transport via proton symport, reversible, periplasmatic | D-gluconate [periplasm] + proton [periplasm] <-> D-gluconate [cytosol] + proton [cytosol] | several | - | - | -
D-glucarate(2-) diffusion extracellular to periplasm | D-glucarate(2-) [extracellular space] <-> D-glucarate(2-) [periplasm] | several | - | - | -
glucarate transport in via proton symport, periplasmatic | D-glucarate(2-) [periplasm] + proton [periplasm] <-> D-glucarate(2-) [cytosol] + proton [cytosol] | several | - | - | -
D-glucuronate diffusion extracellular to periplasm | D-glucuronate [extracellular space] <-> D-glucuronate [periplasm] | several | - | - | -
glucuronate transport in via proton symport, periplasmatic | D-glucuronate [periplasm] + proton [periplasm] <-> D-glucuronate [cytosol] + proton [cytosol] | several | - | - | -
D-glucose diffusion extracellular to periplasm | D-glucose [extracellular space] <-> D-glucose [periplasm] | several | - | - | -
D-glucose transport via ABC system, periplasmatic | ATP [cytosol] + D-glucose [periplasm] + Water [cytosol] -> ADP [cytosol] + D-glucose [cytosol] + proton [cytosol] + hydrogenphosphate [cytosol] | several | 3.6.3.17 | - | -
D-glucose transport via PEP:Pyr PTS, periplasmatic | D-glucose [periplasm] + Phosphoenolpyruvate [cytosol] -> D-Glucose 6-phosphate [cytosol] + Pyruvate [cytosol] | several | - | - | -
D-glucose transport in via proton symport, periplasmatic | D-glucose [periplasm] + proton [periplasm] -> D-glucose [cytosol] + proton [cytosol] | several | - | - | -
L-glutamine diffusion extracellular to periplasm | L-glutamine [extracellular space] <-> L-glutamine [periplasm] | several | - | - | -
L-glutamine transport via ABC system, periplasmatic | ATP [cytosol] + L-glutamine [periplasm] + Water [cytosol] -> ADP [cytosol] + L-glutamine [cytosol] + proton [cytosol] + hydrogenphosphate [cytosol] | several | 3.6.3.21 | - | -
L-glutamine reversible transport via proton symport, periplasmatic | L-glutamine [periplasm] + proton [periplasm] <-> L-glutamine [cytosol] + proton [cytosol] | several | - | - | -
Galantamine Glucuronide diffusion extracellular to periplasm | Galantamine Glucuronide [extracellular space] <-> Galantamine Glucuronide [periplasm] | several | - | - | -
Glucuronate transport in via proton symport Galantamine Glucuronide, periplasmatic | Galantamine Glucuronide [periplasm] + proton [periplasm] -> Galantamine Glucuronide [cytosol] + proton [cytosol] | several | - | - | -
beta-glucuronidase reaction product export Galantamine, periplasmatic | Galantamine [cytosol] -> Galantamine [periplasm] | several | - | - | -
Galantamine diffusion extracellular to periplasm | Galantamine [extracellular space] <-> Galantamine [periplasm] | several | - | - | -
L-glutamate diffusion extracellular to periplasm | L-glutamate [extracellular space] <-> L-glutamate [periplasm] | several | - | - | -
L-glutamate transport via ABC system, periplasmatic | ATP [cytosol] + L-glutamate [periplasm] + Water [cytosol] -> ADP [cytosol] + L-glutamate [cytosol] + proton [cytosol] + hydrogenphosphate [cytosol] | several | 3.6.3.21 | - | -
L-glutamate transport in via proton symport, periplasmatic | L-glutamate [periplasm] + proton [periplasm] -> L-glutamate [cytosol] + proton [cytosol] | several | - | - | -
Major Facilitator (Mfs) Tcdb:2.A.18.6.3, periplasmatic | L-glutamate [periplasm] + Sodium [periplasm] -> L-glutamate [cytosol] + Sodium [cytosol] | several | - | - | -
Glycyl-L-asparagine diffusion extracellular to periplasm | Glycyl-L-asparagine [extracellular space] <-> Glycyl-L-asparagine [periplasm] | several | - | - | -
Glycyl-L-asparagine transport via ABC system, periplasmatic | ATP [cytosol] + Glycyl-L-asparagine [periplasm] + Water [cytosol] -> ADP [cytosol] + Glycyl-L-asparagine [cytosol] + proton [cytosol] + hydrogenphosphate [cytosol] | several | - | - | -
Glycyl-L-aspartate diffusion extracellular to periplasm | Glycyl-L-aspartate [extracellular space] <-> Glycyl-L-aspartate [periplasm] | several | - | - | -
Glycyl-L-aspartate transport via ABC system, periplasmatic | ATP [cytosol] + Glycyl-L-aspartate [periplasm] + Water [cytosol] -> ADP [cytosol] + Glycyl-L-aspartate [cytosol] + proton [cytosol] + hydrogenphosphate [cytosol] | several | - | - | -

Subsystem: Transport, periplasmatic